One subsystem of AGORA2 Salmonella enterica subsp enterica serovar Agona str SH11G1113, a genome-scale metabolic model of Salmonella enterica subsp enterica serovar Agona str SH11G1113, version 2.01: 3 reactions and 1 gene.

- 3-Fluorocyclohexadiene-cis,cis-1,2-diol-1-carboxylate + Nicotinamide adenine dinucleotide → 3-Fluorocatechol + Carbon dioxide + Nicotinamide adenine dinucleotide - reduced in the cytosol. 3-fluorocyclohexadiene-cis,cis-1,2-diol-1-carboxylate:NAD+oxidoreductase (decarboxylating), encoded by WP_001112174.1.
- 4-Fluorocyclohexadiene-cis,cis-1,2-diol-1-carboxylate + Nicotinamide adenine dinucleotide ⇌ 4-Fluorocatechol + Carbon dioxide + Nicotinamide adenine dinucleotide - reduced in the cytosol. 4-fluorocyclohexadiene-cis,cis-1,2-diol-1-carboxylate:NAD+oxidoreductase (decarboxylating), encoded by WP_001112174.1.
- 5-Fluorocyclohexadiene-cis,cis-1,2-diol-1-carboxylate + Nicotinamide adenine dinucleotide ⇌ 4-Fluorocatechol + Carbon dioxide + Nicotinamide adenine dinucleotide - reduced in the cytosol. 5-Fluorocyclohexadiene-cis,cis-1,2-diol-1-carboxylate:NAD+oxidoreductase (decarboxylating), encoded by WP_001112174.1.

Subsystem: Fluorobenzoate degradation